One subsystem of Path2Models BMID000000141980, a genome-scale metabolic model of Prevotella ruminicola (strain ATCC 19189 / JCM 8958 / 23): 11 reactions and 18 genes.
The model assigns no subsystems; reactions are grouped by the KEGG pathway of their KEGG reaction, so a group may be only a fragment of its pathway. Arrows are two-way because the pipeline did not curate directions.

1. 1-(5-phospho-D-ribosyl)-ATP:diphosphate phospho-alpha-D-ribosyl-transferase, EC 2.4.2.17
   ATP + 5-phosphoribosyl diphosphate <=> diphosphate(3-) + 1-(5-phospho-D-ribosyl)-ATP  (intracellular)
   Genes: hisG or MetaCyc_GHX6_375_MONOMER

2. Phosphoribosyl-ATP pyrophosphohydrolase, EC 3.6.1.31
   H(+) + diphosphate(3-) + 1-(5-phosphoribosyl)-5'-AMP <=> 1-(5-phospho-D-ribosyl)-ATP + H2O  (intracellular)
   Genes: hisIE or MetaCyc_GHX6_467_MONOMER

3. 5-Amino-2-oxopentanoate:2-oxoglutarate aminotransferase, EC 2.6.1.9
   3-(imidazol-4-yl)-2-oxopropyl phosphate(2-) + L-glutamate <=> L-histidinol phosphate(1-) + 2-oxoglutarate  (intracellular)
   Genes: hisC or PRU_RS14915 or MetaCyc_GHX6_373_MONOMER

4. L-Histidinol-phosphate phosphohydrolase, EC 3.1.3.15
   L-histidinol(1+) + phosphate <=> L-histidinol phosphate(1-) + H2O  (intracellular)
   Genes: hisB or MetaCyc_GHX6_440_MONOMER

5. D-erythro-1-(Imidazol-4-yl)glycerol 3-phosphate hydro-lyase, EC 4.2.1.19
   3-(imidazol-4-yl)-2-oxopropyl phosphate(2-) + H2O <=> D-erythro-1-(imidazol-4-yl)glycerol 3-phosphate(2-)  (intracellular)
   Genes: hisB or MetaCyc_GHX6_440_MONOMER

6. R04558, EC 2.4.2.-, 4.1.3.-
   H(+) + D-erythro-1-(imidazol-4-yl)glycerol 3-phosphate(2-) + 5-amino-1-(5-phospho-D-ribosyl)imidazole-4-carboxamide(2-) + L-glutamate <=> 5-[(5-phospho-1-deoxy-D-ribulos-1-ylimino)methylamino]-1-(5-phospho-D-ribosyl)imidazole-4-carboxamide + L-glutamine zwitterion  (intracellular)
   Genes: hisF or hisH or MetaCyc_GHX6_468_MONOMER

7. N-(5'-Phospho-D-ribosylformimino)-5-amino-1- (5''-phospho-D-ribosyl)-4-imidazolecarboxamide ketol-isomerase, EC 5.3.1.16
   1-(5-phospho-D-ribosyl)-5-[(5-phospho-D-ribosylamino)methylideneamino]imidazole-4-carboxamide(4-) <=> 5-[(5-phospho-1-deoxy-D-ribulos-1-ylimino)methylamino]-1-(5-phospho-D-ribosyl)imidazole-4-carboxamide  (intracellular)
   Genes: hisA or MetaCyc_GHX6_469_MONOMER

8. 1-(5-phospho-D-ribosyl)-AMP 1,6-hydrolase, EC 3.5.4.19
   1-(5-phospho-D-ribosyl)-5-[(5-phospho-D-ribosylamino)methylideneamino]imidazole-4-carboxamide(4-) <=> 1-(5-phosphoribosyl)-5'-AMP + H2O  (intracellular)
   Genes: hisIE or MetaCyc_GHX6_467_MONOMER

9. S-adenosyl-L-methionine:L-histidine N-methyltransferase, EC 2.1.1.-
   H(+) + S-adenosyl-L-homocysteine + N(pros)-methyl-L-histidine <=> L-histidine zwitterion + S-adenosyl-L-methionine  (intracellular)
   Genes: PRU_RS05395 or rlmD

10. L-histidinal:NAD+ oxidoreductase, EC 1.1.1.23
   H2O + L-histidinal + NAD(+) <=> 2 H(+) + NADH(2-) + L-histidine zwitterion  (intracellular)
   Genes: hisD or MetaCyc_GHX6_374_MONOMER

11. L-Histidinol:NAD+ oxidoreductase, EC 1.1.1.23
   H(+) + NADH(2-) + L-histidinal <=> L-histidinol(1+) + NAD(+)  (intracellular)
   Genes: hisD or MetaCyc_GHX6_374_MONOMER

Subsystem: Histidine metabolism